SRR9221938.asm1 (Gibbons-Lab/2021_microbiome_course_data): Alternate Carbon and Nitrogen source, Amines and Polyamines Metabolism
Organism: an organism or community that the file does not name
8 reactions and 8 genes.
The model file names no subsystems; reactions are grouped by the subsystem or pathway that their identifiers have in BiGG, VMH, KEGG or MetaCyc, so a group may be only a fragment of its pathway.

reaction | equation | compartment | EC | gene rule | PMID
Betaine-aldehyde dehydrogenase | Betaine aldehyde + H2O + NADP+ => Glycine betaine + 2 H+ + NADPH | cytosol | 1.2.1.8 | - | -
Glycine betaine demethylase | Glycine betaine + H2O + O2 => N,N-Dimethylglycine + Formaldehyde + Hydrogen peroxide | cytosol | - | k141_180_4 | -
Dimethylglycine dehydrogenase | N,N-Dimethylglycine + H2O + NAD+ <=> Formaldehyde + H+ + NADH + Sarcosine | cytosol | - | - | -
Sarcosine oxidase  tetrahydrofolate dependent | O2 + Sarcosine + 5,6,7,8-Tetrahydrofolate => Glycine + Hydrogen peroxide + 5,10-Methylenetetrahydrofolate | cytosol | - | k141_79_10 | -
Carnitine 3 dehydrogenase | L-Carnitine + NAD+ => 3 dehydrocarnitine + H+ + NADH | cytosol | - | k141_91_9 | -
3 oxoacid CoA transferase  Succinyl CoA dehydrocarnitine | 3 dehydrocarnitine + Succinyl-CoA => 3 dehydrocarnitine coenzyme A + Succinate | cytosol | - | k141_228_11 and k141_228_12 | -
Glycine betaine CoA C acetyltransferase | CoA + 3 dehydrocarnitine coenzyme A <=> Acetyl-CoA + Glycine betaine coenzyme A | cytosol | - | k141_228_10 or k141_233_8 or k141_96_8 | -
Glycine betaine CoA thioesterase | Glycine betaine coenzyme A + H2O => CoA + Glycine betaine + H+ | cytosol | - | - | -

Genes: k141_91_9, k141_180_4, k141_228_10, k141_233_8, k141_96_8, k141_228_11, k141_228_12, k141_79_10